Generated by homology with MetaCyc database (JunGeng/Microbiota-D3), a genome-scale metabolic model of Granulicatella elegans ATCC 700633: subsystems with one or two reactions (part 2 of 3)

pyrimidine ribonucleosides degradation
1. cytidine deaminase, EC 3.5.4.5
   cytidine + H+ + H2O => ammonium + uridine  (system)
   Genes: WP_006702972.1
2. uridine phosphorylase, EC 2.4.2.2, 2.4.2.3
   phosphate + uridine <=> alpha-D-ribose-1-phosphate + uracil  (system)
   Genes: WP_006703899.1

pyrimidine ribonucleosides salvage II
1. cytidine deaminase, EC 3.5.4.5
   cytidine + H+ + H2O => ammonium + uridine  (system)
   Genes: WP_006702972.1

pyrimidine deoxyribonucleosides degradation
1. 2'-deoxycytidine deaminase, EC 3.5.4.5
   2'-deoxycytidine + H+ + H2O => ammonium + 2'-deoxyuridine  (system)
   Genes: WP_006702972.1

pyrimidine deoxyribonucleosides salvage
1. 2'-deoxycytidine deaminase, EC 3.5.4.5
   2'-deoxycytidine + H+ + H2O => ammonium + 2'-deoxyuridine  (system)
   Genes: WP_006702972.1
2. dTMP synthase;thymidylate synthase;5,10-methylenetetrahydrofolate:dUMP C-methyltransferase, EC 2.1.1.45
   dUMP + (-)CH2H4folate => DIHYDROFOLATE-GLU-N + dTMP  (system)
   Genes: WP_006702472.1

cell-surface glycoconjugate-linked phosphocholine biosynthesis
1. choline kinase, EC 2.7.1.32
   ATP + choline => ADP + phosphocholine + H+  (system)
   Genes: WP_006702822.1 or WP_006702823.1
2. choline-phosphate cytidylyltransferase;CTP:phosphocholine cytidylyltransferase;cholinephosphate cytidylyltransferase, EC 2.7.7.15
   CTP + phosphocholine + H+ => CDP-choline + diphosphate  (system)
   Genes: WP_006702822.1 or WP_006702823.1

phosphatidylcholine biosynthesis I
1. choline kinase, EC 2.7.1.32
   ATP + choline => ADP + phosphocholine + H+  (system)
   Genes: WP_006702822.1 or WP_006702823.1
2. choline-phosphate cytidylyltransferase;CTP:phosphocholine cytidylyltransferase;cholinephosphate cytidylyltransferase, EC 2.7.7.15
   CTP + phosphocholine + H+ => CDP-choline + diphosphate  (system)
   Genes: WP_006702822.1 or WP_006702823.1

plasmalogen biosynthesis
1. choline kinase, EC 2.7.1.32
   ATP + choline => ADP + phosphocholine + H+  (system)
   Genes: WP_006702822.1 or WP_006702823.1
2. choline-phosphate cytidylyltransferase;CTP:phosphocholine cytidylyltransferase;cholinephosphate cytidylyltransferase, EC 2.7.7.15
   CTP + phosphocholine + H+ => CDP-choline + diphosphate  (system)
   Genes: WP_006702822.1 or WP_006702823.1

L-citrulline degradation
1. carbamate phosphorylase;carbamate kinase
   ATP + carbamate <=> ADP + carbamoyl phosphate  (system)
   Genes: WP_006703791.1
2. L-ornithine carbamoyltransferase;ornithine carbamoyltransferase, catabolic, EC 2.1.3.3
   carbamoyl phosphate + L-ornithine <=> L-citrulline + H+ + phosphate  (system)
   Genes: WP_006703794.1

allantoin degradation IV (anaerobic)
1. carbamate phosphorylase;carbamate kinase
   ATP + carbamate <=> ADP + carbamoyl phosphate  (system)
   Genes: WP_006703791.1

guadinomine B biosynthesis
1. carbamate phosphorylase;carbamate kinase
   ATP + carbamate <=> ADP + carbamoyl phosphate  (system)
   Genes: WP_006703791.1

CMP phosphorylation
1. CMP kinase;cytidine monophosphate kinase, EC 2.7.4.14, 2.7.4.25
   ATP + CMP <=> ADP + CDP  (system)
   Genes: WP_006702314.1
2. CDP kinase, EC 2.7.4.6
   ATP + CDP => ADP + CTP  (system)
   Genes: WP_006703291.1

CDP-diacylglycerol biosynthesis I
1. phosphatidate cytidylyltransferase;CTP:phosphatidate cytidyltransferase;CDP-diacylglycerol synthase, EC 2.7.7.41
   CTP + 1-acyl-2-hexadecenoyl-sn-glycero-3-phosphate + H+ => CDP-DAG + diphosphate  (system)
   Genes: WP_006702769.1

CDP-diacylglycerol biosynthesis II
1. 1-acylglycerol-3-phosphate acyltransferase;lysophosphatidate acyltransferase;acyl-[acp]:1-acyl-sn-glycerol-3-phosphate 2-O-acyltransferase;1-acyl-sn-gylcerol-3-phosphate acyl transferase, EC 2.3.1.51
   Acyl-[acyl-carrier protein] + ACYL-SN-GLYCEROL-3P => Acyl carrier protein + 1-acyl-2-hexadecenoyl-sn-glycero-3-phosphate  (system)
   Genes: WP_006702636.1
2. phosphatidate cytidylyltransferase;CTP:phosphatidate cytidyltransferase;CDP-diacylglycerol synthase, EC 2.7.7.41
   CTP + 1-acyl-2-hexadecenoyl-sn-glycero-3-phosphate + H+ => CDP-DAG + diphosphate  (system)
   Genes: WP_006702769.1

cardiolipin biosynthesis I
1. cardiolipin synthase
   2 L-1-PHOSPHATIDYL-GLYCEROL => CARDIOLIPIN + glycerol  (system)
   Genes: WP_006703574.1
2. CDP-diacylglycerol glycerol-3-phosphate 3-phosphatidyltransferase;phosphatidylglycerophosphate synthase;CDP-diacylglycerol--glycerol-3-phosphate 3-phosphatidyltransferase;phosphatidylglycerolphosphate synthase, EC 2.7.8.5
   CDP-DAG + sn-glycerol 3-phosphate => CMP + 1-(3-sn-phosphatidyl)-sn-glycerol 3-phosphate + H+  (system)
   Genes: WP_006702378.1

capsaicin biosynthesis
1. caffeoyl-CoA 3-O-methyltransferase;caffeoyl-CoA O-methyltransferase;caffeoyl-CoA-O-methyltransferase;caffeoyl-CoA 3-O methyltransferase, EC 2.1.1.104
   trans-caffeoyl-CoA + S-Adenosyl-L-methionine => S-adenosyl-L-homocysteine + trans-feruloyl-CoA + H+  (system)
   Genes: WP_006703936.1

chlorogenic acid biosynthesis I
1. caffeoyl-CoA 3-O-methyltransferase;caffeoyl-CoA O-methyltransferase;caffeoyl-CoA-O-methyltransferase;caffeoyl-CoA 3-O methyltransferase, EC 2.1.1.104
   trans-caffeoyl-CoA + S-Adenosyl-L-methionine => S-adenosyl-L-homocysteine + trans-feruloyl-CoA + H+  (system)
   Genes: WP_006703936.1

coumarins biosynthesis (engineered)
1. caffeoyl-CoA 3-O-methyltransferase;caffeoyl-CoA O-methyltransferase;caffeoyl-CoA-O-methyltransferase;caffeoyl-CoA 3-O methyltransferase, EC 2.1.1.104
   trans-caffeoyl-CoA + S-Adenosyl-L-methionine => S-adenosyl-L-homocysteine + trans-feruloyl-CoA + H+  (system)
   Genes: WP_006703936.1

phenylpropanoid biosynthesis
1. caffeoyl-CoA 3-O-methyltransferase;caffeoyl-CoA O-methyltransferase;caffeoyl-CoA-O-methyltransferase;caffeoyl-CoA 3-O methyltransferase, EC 2.1.1.104
   trans-caffeoyl-CoA + S-Adenosyl-L-methionine => S-adenosyl-L-homocysteine + trans-feruloyl-CoA + H+  (system)
   Genes: WP_006703936.1

phenylpropanoids methylation (ice plant)
1. caffeoyl-CoA 3-O-methyltransferase;caffeoyl-CoA O-methyltransferase;caffeoyl-CoA-O-methyltransferase;caffeoyl-CoA 3-O methyltransferase, EC 2.1.1.104
   trans-caffeoyl-CoA + S-Adenosyl-L-methionine => S-adenosyl-L-homocysteine + trans-feruloyl-CoA + H+  (system)
   Genes: WP_006703936.1

scopoletin biosynthesis
1. caffeoyl-CoA 3-O-methyltransferase;caffeoyl-CoA O-methyltransferase;caffeoyl-CoA-O-methyltransferase;caffeoyl-CoA 3-O methyltransferase, EC 2.1.1.104
   trans-caffeoyl-CoA + S-Adenosyl-L-methionine => S-adenosyl-L-homocysteine + trans-feruloyl-CoA + H+  (system)
   Genes: WP_006703936.1

suberin monomers biosynthesis
1. caffeoyl-CoA 3-O-methyltransferase;caffeoyl-CoA O-methyltransferase;caffeoyl-CoA-O-methyltransferase;caffeoyl-CoA 3-O methyltransferase, EC 2.1.1.104
   trans-caffeoyl-CoA + S-Adenosyl-L-methionine => S-adenosyl-L-homocysteine + trans-feruloyl-CoA + H+  (system)
   Genes: WP_006703936.1

homofuraneol biosynthesis
1. (2E)-2-ethylidene-4-hydroxy-5-methyl-3(2H)-furanone reductase, EC 1.3.1.105
   (2E)-2-ethylidene-4-hydroxy-5-methyl-3(2H)-furanone + NADPH + H+ => homofuraneol + NADP+  (system)
   Genes: WP_006702968.1
   Evidence: PMID 17636940

furaneol and mesifurane biosynthesis
1. 4-hydroxy-5-methyl-2-methylene-3(2H)-furanone reductase, EC 1.3.1.105
   4-hydroxy-5-methyl-2-methylene-3(2H)-furanone + NADH-P-OR-NOP + H+ => 2,5-Dimethyl-3-hydroxy-4-oxo-4,5-dihydrofuran + NAD(P)+  (system)
   Genes: WP_006702968.1
   Evidence: PMID 17636940

ethylene glycol biosynthesis (engineered)
1. glycolaldehyde reductase, EC 1.1.1.2
   glycolaldehyde + NADPH + H+ => ethylene glycol + NADP+  (system)
   Genes: WP_006702578.1

3-dehydroquinate biosynthesis II (archaea)
1. aspartate kinase;aspartokinase, EC 2.7.2.4
   ATP + L-aspartate => ADP + L-aspartyl-4-phosphate  (system)
   Genes: WP_006702970.1

L-homoserine biosynthesis
1. aspartate kinase;aspartokinase, EC 2.7.2.4
   ATP + L-aspartate => ADP + L-aspartyl-4-phosphate  (system)
   Genes: WP_006702970.1

L-lysine biosynthesis I
1. aspartate kinase;aspartokinase, EC 2.7.2.4
   ATP + L-aspartate => ADP + L-aspartyl-4-phosphate  (system)
   Genes: WP_006702970.1

L-lysine biosynthesis II
1. aspartate kinase;aspartokinase, EC 2.7.2.4
   ATP + L-aspartate => ADP + L-aspartyl-4-phosphate  (system)
   Genes: WP_006702970.1

L-lysine biosynthesis III
1. aspartate kinase;aspartokinase, EC 2.7.2.4
   ATP + L-aspartate => ADP + L-aspartyl-4-phosphate  (system)
   Genes: WP_006702970.1

L-lysine biosynthesis VI
1. aspartate kinase;aspartokinase, EC 2.7.2.4
   ATP + L-aspartate => ADP + L-aspartyl-4-phosphate  (system)
   Genes: WP_006702970.1

L-methionine biosynthesis IV (archaea)
1. aspartate kinase;aspartokinase, EC 2.7.2.4
   ATP + L-aspartate => ADP + L-aspartyl-4-phosphate  (system)
   Genes: WP_006702970.1

ectoine biosynthesis
1. aspartate kinase;aspartokinase, EC 2.7.2.4
   ATP + L-aspartate => ADP + L-aspartyl-4-phosphate  (system)
   Genes: WP_006702970.1

grixazone biosynthesis
1. aspartate kinase;aspartokinase, EC 2.7.2.4
   ATP + L-aspartate => ADP + L-aspartyl-4-phosphate  (system)
   Genes: WP_006702970.1

norspermidine biosynthesis
1. aspartate kinase;aspartokinase, EC 2.7.2.4
   ATP + L-aspartate => ADP + L-aspartyl-4-phosphate  (system)
   Genes: WP_006702970.1

spermidine biosynthesis II
1. aspartate kinase;aspartokinase, EC 2.7.2.4
   ATP + L-aspartate => ADP + L-aspartyl-4-phosphate  (system)
   Genes: WP_006702970.1

L-arginine degradation V (arginine deiminase pathway)
1. arginine deiminase, EC 3.5.3.6
   L-arginine + H2O <=> ammonium + L-citrulline  (system)
   Genes: WP_006703795.1

D-galactosamine and N-acetyl-D-galactosamine degradation
1. D-galactosamine-6-phosphate deaminase/isomerase
   D-Galactosamine 6-phosphate + H2O => ammonium + D-tagatofuranose 6-phosphate  (system)
   Genes: WP_006703138.1
   Evidence: PMID 22711537
2. tagatose-1,6-bisphosphate aldolase;D-tagatose-1,6-bisphosphate aldolase;D-tagatose-1,6-diphosphate aldolase, EC 4.1.2.40
   D-tagatofuranose 1,6-bisphosphate => glycerone phosphate + D-glyceraldehyde 3-phosphate  (system)
   Genes: WP_006703147.1 or WP_020991432.1

N-acetyl-D-galactosamine degradation
1. D-galactosamine-6-phosphate deaminase/isomerase
   D-Galactosamine 6-phosphate + H2O => ammonium + D-tagatofuranose 6-phosphate  (system)
   Genes: WP_006703138.1
   Evidence: PMID 22711537
2. tagatose-1,6-bisphosphate aldolase;D-tagatose-1,6-bisphosphate aldolase;D-tagatose-1,6-diphosphate aldolase, EC 4.1.2.40
   D-tagatofuranose 1,6-bisphosphate => glycerone phosphate + D-glyceraldehyde 3-phosphate  (system)
   Genes: WP_006703147.1 or WP_020991432.1

acetaldehyde biosynthesis I
1. alcohol dehydrogenase;ethanol dehydrogenase;NAD-dependent alcohol dehydrogenase;ethanol:NAD+ oxidoreductase, EC 1.1.1.1
   ethanol + NAD+ <=> acetaldehyde + NADH + H+  (system)
   Genes: WP_006702511.1

chitin degradation to ethanol
1. alcohol dehydrogenase;ethanol dehydrogenase;NAD-dependent alcohol dehydrogenase;ethanol:NAD+ oxidoreductase, EC 1.1.1.1
   ethanol + NAD+ <=> acetaldehyde + NADH + H+  (system)
   Genes: WP_006702511.1

ethanol degradation I
1. alcohol dehydrogenase;ethanol dehydrogenase;NAD-dependent alcohol dehydrogenase;ethanol:NAD+ oxidoreductase, EC 1.1.1.1
   ethanol + NAD+ <=> acetaldehyde + NADH + H+  (system)
   Genes: WP_006702511.1
2. acetaldehyde dehydrogenase (acylating);acetaldehyde dehydrogenase (acetylating);acylating aldehyde dehydrogenase, EC 1.2.1.10
   acetaldehyde + coenzyme A + NAD+ <=> acetyl-CoA + NADH + H+  (system)
   Genes: WP_006702511.1

ethanol degradation II
1. alcohol dehydrogenase;ethanol dehydrogenase;NAD-dependent alcohol dehydrogenase;ethanol:NAD+ oxidoreductase, EC 1.1.1.1
   ethanol + NAD+ <=> acetaldehyde + NADH + H+  (system)
   Genes: WP_006702511.1

pyruvate fermentation to ethanol II
1. alcohol dehydrogenase;ethanol dehydrogenase;NAD-dependent alcohol dehydrogenase;ethanol:NAD+ oxidoreductase, EC 1.1.1.1
   ethanol + NAD+ <=> acetaldehyde + NADH + H+  (system)
   Genes: WP_006702511.1

pyruvate fermentation to ethanol III
1. alcohol dehydrogenase;ethanol dehydrogenase;NAD-dependent alcohol dehydrogenase;ethanol:NAD+ oxidoreductase, EC 1.1.1.1
   ethanol + NAD+ <=> acetaldehyde + NADH + H+  (system)
   Genes: WP_006702511.1
2. acetaldehyde dehydrogenase (acylating);acetaldehyde dehydrogenase (acetylating);acylating aldehyde dehydrogenase, EC 1.2.1.10
   acetaldehyde + coenzyme A + NAD+ <=> acetyl-CoA + NADH + H+  (system)
   Genes: WP_006702511.1

L-alanine biosynthesis I
1. alanine racemase, EC 5.1.1.1
   L-alanine <=> D-alanine  (system)
   Genes: WP_006703556.1

L-alanine degradation I
1. alanine racemase, EC 5.1.1.1
   L-alanine <=> D-alanine  (system)
   Genes: WP_006703556.1

C4 photosynthetic carbon assimilation cycle, NAD-ME type
1. alanine aminotransferase;alanine:2-oxoglutarate aminotransferase;alanine transaminase;glutamatemdashpyruvate aminotransferase;L-alanine:2-oxoglutarate aminotransferase, EC 2.6.1.2
   2-oxoglutarate + L-alanine <=> L-glutamate + pyruvate  (system)
   Genes: WP_006703233.1
2. aspartate aminotransferase;aspartate transaminase, EC 2.6.1.1
   2-oxoglutarate + L-aspartate <=> L-glutamate + oxaloacetate  (system)
   Genes: WP_006702432.1

C4 photosynthetic carbon assimilation cycle, PEPCK type
1. alanine aminotransferase;alanine:2-oxoglutarate aminotransferase;alanine transaminase;glutamatemdashpyruvate aminotransferase;L-alanine:2-oxoglutarate aminotransferase, EC 2.6.1.2
   2-oxoglutarate + L-alanine <=> L-glutamate + pyruvate  (system)
   Genes: WP_006703233.1
2. aspartate aminotransferase;aspartate transaminase, EC 2.6.1.1
   2-oxoglutarate + L-aspartate <=> L-glutamate + oxaloacetate  (system)
   Genes: WP_006702432.1

L-alanine biosynthesis II
1. alanine aminotransferase;alanine:2-oxoglutarate aminotransferase;alanine transaminase;glutamatemdashpyruvate aminotransferase;L-alanine:2-oxoglutarate aminotransferase, EC 2.6.1.2
   2-oxoglutarate + L-alanine <=> L-glutamate + pyruvate  (system)
   Genes: WP_006703233.1

L-alanine degradation III
1. alanine aminotransferase;alanine:2-oxoglutarate aminotransferase;alanine transaminase;glutamatemdashpyruvate aminotransferase;L-alanine:2-oxoglutarate aminotransferase, EC 2.6.1.2
   2-oxoglutarate + L-alanine <=> L-glutamate + pyruvate  (system)
   Genes: WP_006703233.1

inosine-5'-phosphate biosynthesis I
1. adenylosuccinate lyase;SAICAR lyase;5'-phosphoribosyl-4-(N-succinocarboxamide)-5-aminoimidazole lyase, EC 4.3.2.2
   5'-phosphoribosyl-4-(N-succinocarboxamide)-5-aminoimidazole <=> 5-amino-1-(5-phospho-D-ribosyl)imidazole-4-carboxamide + fumarate  (system)
   Genes: WP_006702600.1

inosine-5'-phosphate biosynthesis II
1. adenylosuccinate lyase;SAICAR lyase;5'-phosphoribosyl-4-(N-succinocarboxamide)-5-aminoimidazole lyase, EC 4.3.2.2
   5'-phosphoribosyl-4-(N-succinocarboxamide)-5-aminoimidazole <=> 5-amino-1-(5-phospho-D-ribosyl)imidazole-4-carboxamide + fumarate  (system)
   Genes: WP_006702600.1

inosine-5'-phosphate biosynthesis III
1. adenylosuccinate lyase;SAICAR lyase;5'-phosphoribosyl-4-(N-succinocarboxamide)-5-aminoimidazole lyase, EC 4.3.2.2
   5'-phosphoribosyl-4-(N-succinocarboxamide)-5-aminoimidazole <=> 5-amino-1-(5-phospho-D-ribosyl)imidazole-4-carboxamide + fumarate  (system)
   Genes: WP_006702600.1

(aminomethyl)phosphonate degradation
1. adenine phosphoribosyltransferase, EC 2.4.2.7
   adenine + 5-phospho-alpha-D-ribose 1-diphosphate => AMP + diphosphate  (system)
   Genes: WP_006702792.1

adenine and adenosine salvage I
1. adenosine phosphorylase, EC 2.4.2.1
   adenosine + phosphate <=> adenine + alpha-D-ribose-1-phosphate  (system)
   Genes: WP_006702690.1
2. adenine phosphoribosyltransferase, EC 2.4.2.7
   adenine + 5-phospho-alpha-D-ribose 1-diphosphate => AMP + diphosphate  (system)
   Genes: WP_006702792.1

adenine and adenosine salvage II
1. adenine phosphoribosyltransferase, EC 2.4.2.7
   adenine + 5-phospho-alpha-D-ribose 1-diphosphate => AMP + diphosphate  (system)
   Genes: WP_006702792.1

glyphosate degradation III
1. adenine phosphoribosyltransferase, EC 2.4.2.7
   adenine + 5-phospho-alpha-D-ribose 1-diphosphate => AMP + diphosphate  (system)
   Genes: WP_006702792.1

adenine and adenosine salvage V
1. adenosine phosphorylase, EC 2.4.2.1
   adenosine + phosphate <=> adenine + alpha-D-ribose-1-phosphate  (system)
   Genes: WP_006702690.1

L-cysteine biosynthesis VI (from L-methionine)
1. S-adenosylhomocysteine nucleosidase, EC 3.2.2.9
   S-adenosyl-L-homocysteine + H2O => adenine + S-ribosyl-L-homocysteine  (system)
   Genes: WP_006702810.1 or WP_006703232.1
2. S-ribosylhomocysteine lyase, EC 4.4.1.21
   S-ribosyl-L-homocysteine => autoinducer 2 + L-homocysteine  (system)
   Genes: WP_006702904.1 or WP_006703230.1

autoinducer AI-2 biosynthesis I
1. S-adenosylhomocysteine nucleosidase, EC 3.2.2.9
   S-adenosyl-L-homocysteine + H2O => adenine + S-ribosyl-L-homocysteine  (system)
   Genes: WP_006702810.1 or WP_006703232.1
2. S-ribosylhomocysteine lyase, EC 4.4.1.21
   S-ribosyl-L-homocysteine => autoinducer 2 + L-homocysteine  (system)
   Genes: WP_006702904.1 or WP_006703230.1

autoinducer AI-2 biosynthesis II (Vibrio)
1. S-adenosylhomocysteine nucleosidase, EC 3.2.2.9
   S-adenosyl-L-homocysteine + H2O => adenine + S-ribosyl-L-homocysteine  (system)
   Genes: WP_006702810.1 or WP_006703232.1
2. S-ribosylhomocysteine lyase, EC 4.4.1.21
   S-ribosyl-L-homocysteine => autoinducer 2 + L-homocysteine  (system)
   Genes: WP_006702904.1 or WP_006703230.1

(R)- and (S)-3-hydroxybutanoate biosynthesis (engineered)
1. acetyl-CoA C-acetyltransferase;acetoacetyl-CoA thiolase;acetyl-CoA acetyltransferase;acetoacetyl-CoA beta-ketothiolase, EC 2.3.1.9
   2 acetyl-CoA <=> acetoacetyl-CoA + coenzyme A  (system)
   Genes: WP_006702791.1

2-methylpropene degradation
1. acetyl-CoA C-acetyltransferase;acetoacetyl-CoA thiolase;acetyl-CoA acetyltransferase;acetoacetyl-CoA beta-ketothiolase, EC 2.3.1.9
   2 acetyl-CoA <=> acetoacetyl-CoA + coenzyme A  (system)
   Genes: WP_006702791.1

L-glutamate degradation V (via hydroxyglutarate)
1. acetyl-CoA C-acetyltransferase;acetoacetyl-CoA thiolase;acetyl-CoA acetyltransferase;acetoacetyl-CoA beta-ketothiolase, EC 2.3.1.9
   2 acetyl-CoA <=> acetoacetyl-CoA + coenzyme A  (system)
   Genes: WP_006702791.1

acetoacetate degradation (to acetyl CoA)
1. acetyl-CoA C-acetyltransferase;acetoacetyl-CoA thiolase;acetyl-CoA acetyltransferase;acetoacetyl-CoA beta-ketothiolase, EC 2.3.1.9
   2 acetyl-CoA <=> acetoacetyl-CoA + coenzyme A  (system)
   Genes: WP_006702791.1

acetyl-CoA fermentation to butanoate II
1. acetyl-CoA C-acetyltransferase;acetoacetyl-CoA thiolase;acetyl-CoA acetyltransferase;acetoacetyl-CoA beta-ketothiolase, EC 2.3.1.9
   2 acetyl-CoA <=> acetoacetyl-CoA + coenzyme A  (system)
   Genes: WP_006702791.1

crotonate fermentation (to acetate and cyclohexane carboxylate)
1. acetyl-CoA C-acetyltransferase;acetoacetyl-CoA thiolase;acetyl-CoA acetyltransferase;acetoacetyl-CoA beta-ketothiolase, EC 2.3.1.9
   2 acetyl-CoA <=> acetoacetyl-CoA + coenzyme A  (system)
   Genes: WP_006702791.1

ethylmalonyl-CoA pathway
1. acetyl-CoA C-acetyltransferase;acetoacetyl-CoA thiolase;acetyl-CoA acetyltransferase;acetoacetyl-CoA beta-ketothiolase, EC 2.3.1.9
   2 acetyl-CoA <=> acetoacetyl-CoA + coenzyme A  (system)
   Genes: WP_006702791.1

glutaryl-CoA degradation
1. acetyl-CoA C-acetyltransferase;acetoacetyl-CoA thiolase;acetyl-CoA acetyltransferase;acetoacetyl-CoA beta-ketothiolase, EC 2.3.1.9
   2 acetyl-CoA <=> acetoacetyl-CoA + coenzyme A  (system)
   Genes: WP_006702791.1

isopropanol biosynthesis (engineered)
1. acetyl-CoA C-acetyltransferase;acetoacetyl-CoA thiolase;acetyl-CoA acetyltransferase;acetoacetyl-CoA beta-ketothiolase, EC 2.3.1.9
   2 acetyl-CoA <=> acetoacetyl-CoA + coenzyme A  (system)
   Genes: WP_006702791.1

ketogenesis
1. acetyl-CoA C-acetyltransferase;acetoacetyl-CoA thiolase;acetyl-CoA acetyltransferase;acetoacetyl-CoA beta-ketothiolase, EC 2.3.1.9
   2 acetyl-CoA <=> acetoacetyl-CoA + coenzyme A  (system)
   Genes: WP_006702791.1

ketolysis
1. acetyl-CoA C-acetyltransferase;acetoacetyl-CoA thiolase;acetyl-CoA acetyltransferase;acetoacetyl-CoA beta-ketothiolase, EC 2.3.1.9
   2 acetyl-CoA <=> acetoacetyl-CoA + coenzyme A  (system)
   Genes: WP_006702791.1

methyl tert-butyl ether degradation
1. acetyl-CoA C-acetyltransferase;acetoacetyl-CoA thiolase;acetyl-CoA acetyltransferase;acetoacetyl-CoA beta-ketothiolase, EC 2.3.1.9
   2 acetyl-CoA <=> acetoacetyl-CoA + coenzyme A  (system)
   Genes: WP_006702791.1

polyhydroxybutanoate biosynthesis
1. acetyl-CoA C-acetyltransferase;acetoacetyl-CoA thiolase;acetyl-CoA acetyltransferase;acetoacetyl-CoA beta-ketothiolase, EC 2.3.1.9
   2 acetyl-CoA <=> acetoacetyl-CoA + coenzyme A  (system)
   Genes: WP_006702791.1

pyruvate fermentation to acetone
1. acetyl-CoA C-acetyltransferase;acetoacetyl-CoA thiolase;acetyl-CoA acetyltransferase;acetoacetyl-CoA beta-ketothiolase, EC 2.3.1.9
   2 acetyl-CoA <=> acetoacetyl-CoA + coenzyme A  (system)
   Genes: WP_006702791.1

pyruvate fermentation to butanoate
1. acetyl-CoA C-acetyltransferase;acetoacetyl-CoA thiolase;acetyl-CoA acetyltransferase;acetoacetyl-CoA beta-ketothiolase, EC 2.3.1.9
   2 acetyl-CoA <=> acetoacetyl-CoA + coenzyme A  (system)
   Genes: WP_006702791.1

pyruvate fermentation to butanol I
1. acetyl-CoA C-acetyltransferase;acetoacetyl-CoA thiolase;acetyl-CoA acetyltransferase;acetoacetyl-CoA beta-ketothiolase, EC 2.3.1.9
   2 acetyl-CoA <=> acetoacetyl-CoA + coenzyme A  (system)
   Genes: WP_006702791.1

pyruvate fermentation to butanol II (engineered)
1. acetyl-CoA C-acetyltransferase;acetoacetyl-CoA thiolase;acetyl-CoA acetyltransferase;acetoacetyl-CoA beta-ketothiolase, EC 2.3.1.9
   2 acetyl-CoA <=> acetoacetyl-CoA + coenzyme A  (system)
   Genes: WP_006702791.1

pyruvate fermentation to hexanol (engineered)
1. acetyl-CoA C-acetyltransferase;acetoacetyl-CoA thiolase;acetyl-CoA acetyltransferase;acetoacetyl-CoA beta-ketothiolase, EC 2.3.1.9
   2 acetyl-CoA <=> acetoacetyl-CoA + coenzyme A  (system)
   Genes: WP_006702791.1

acetate and ATP formation from acetyl-CoA I
1. acetate kinase, EC 2.7.2.1
   acetate + ATP <=> acetyl phosphate + ADP  (system)
   Genes: WP_006703858.1
2. phosphate acetyltransferase;phosphotransacetylase, EC 2.3.1.8
   acetyl-CoA + phosphate <=> acetyl phosphate + coenzyme A  (system)
   Genes: WP_006703016.1

gallate degradation III (anaerobic)
1. acetate kinase, EC 2.7.2.1
   acetate + ATP <=> acetyl phosphate + ADP  (system)
   Genes: WP_006703858.1
2. phosphate acetyltransferase;phosphotransacetylase, EC 2.3.1.8
   acetyl-CoA + phosphate <=> acetyl phosphate + coenzyme A  (system)
   Genes: WP_006703016.1

glycine degradation (Stickland reaction)
1. acetate kinase, EC 2.7.2.1
   acetate + ATP <=> acetyl phosphate + ADP  (system)
   Genes: WP_006703858.1

methanogenesis from acetate
1. acetate kinase, EC 2.7.2.1
   acetate + ATP <=> acetyl phosphate + ADP  (system)
   Genes: WP_006703858.1
2. phosphate acetyltransferase;phosphotransacetylase, EC 2.3.1.8
   acetyl-CoA + phosphate <=> acetyl phosphate + coenzyme A  (system)
   Genes: WP_006703016.1

purine nucleobases degradation I (anaerobic)
1. acetate kinase, EC 2.7.2.1
   acetate + ATP <=> acetyl phosphate + ADP  (system)
   Genes: WP_006703858.1
2. methenyl tetrahydrofolate cyclohydrolase;methenyltetrahydrofolate cyclohydrolase;5,10-methenyltetrahydrofolate 5-hydrolase (decyclizing);5,10-methenyl-tetrahydropteroyl-[gamma-Glu] 5-hydrolase (decyclizing), EC 3.5.4.9
   5-10-METHENYL-THF-GLU-N + H2O <=> FORMYL-THF-GLU-N + H+  (system)
   Genes: WP_006702547.1

2-aminoethylphosphonate degradation I
1. acetaldehyde dehydrogenase (acylating);acetaldehyde dehydrogenase (acetylating);acylating aldehyde dehydrogenase, EC 1.2.1.10
   acetaldehyde + coenzyme A + NAD+ <=> acetyl-CoA + NADH + H+  (system)
   Genes: WP_006702511.1

2-hydroxypenta-2,4-dienoate degradation
1. acetaldehyde dehydrogenase (acylating);acetaldehyde dehydrogenase (acetylating);acylating aldehyde dehydrogenase, EC 1.2.1.10
   acetaldehyde + coenzyme A + NAD+ <=> acetyl-CoA + NADH + H+  (system)
   Genes: WP_006702511.1

L-threonine degradation IV
1. acetaldehyde dehydrogenase (acylating);acetaldehyde dehydrogenase (acetylating);acylating aldehyde dehydrogenase, EC 1.2.1.10
   acetaldehyde + coenzyme A + NAD+ <=> acetyl-CoA + NADH + H+  (system)
   Genes: WP_006702511.1

triethylamine degradation
1. acetaldehyde dehydrogenase (acylating);acetaldehyde dehydrogenase (acetylating);acylating aldehyde dehydrogenase, EC 1.2.1.10
   acetaldehyde + coenzyme A + NAD+ <=> acetyl-CoA + NADH + H+  (system)
   Genes: WP_006702511.1

UDP-N,N'-diacetylbacillosamine biosynthesis
1. UDP-N-acetylglucosamine 4,6-dehydratase (configuration-retaining);UDP-N-acetylglucosamine C-6 dehydratase, EC 4.2.1.135
   UDP-N-acetyl-alpha-D-glucosamine => UDP-2-acetamido-2,6-dideoxy-alpha-D-xylo-hex-4-ulose + H2O  (system)
   Genes: WP_006702401.1
   Evidence: PMID 6286454, 16286454, 21506607

UDP-N-acetyl-alpha-D-fucosamine biosynthesis
1. UDP-N-acetylglucosamine 4,6-dehydratase (configuration-retaining);UDP-N-acetylglucosamine C-6 dehydratase, EC 4.2.1.135
   UDP-N-acetyl-alpha-D-glucosamine => UDP-2-acetamido-2,6-dideoxy-alpha-D-xylo-hex-4-ulose + H2O  (system)
   Genes: WP_006702401.1
   Evidence: PMID 6286454, 16286454, 21506607

UDP-N-acetyl-alpha-D-quinovosamine biosynthesis
1. UDP-N-acetylglucosamine 4,6-dehydratase (configuration-retaining);UDP-N-acetylglucosamine C-6 dehydratase, EC 4.2.1.135
   UDP-N-acetyl-alpha-D-glucosamine => UDP-2-acetamido-2,6-dideoxy-alpha-D-xylo-hex-4-ulose + H2O  (system)
   Genes: WP_006702401.1
   Evidence: PMID 6286454, 16286454, 21506607

(5Z)-dodecenoate biosynthesis I
1. (R)3-hydroxydecenoyl-[acp]-[acyl-carrier protein]hydro-lyase (trans-Delta2-decenoyl-[acyl-carrier-protein]-forming);(R)-3-hydroxydecanoyl-[acp] dehydratase;(3R)-3-hydroxydecanoyl-[acyl-carrier protein] dehydratase;3-hydroxydecanoyl-[acp] dehydrase;(3R)-3-hydroxydecanoyl-[acp] dehydratase;3-hydroxydecanoyl-[acyl-carrier-protein] dehydratase, EC 2.3.1.86, 2.3.1.85, 4.2.1.59
   (R)-3-Hydroxydecanoyl-[acyl-carrier protein] => O-(S-2E-decenoylpantetheine-4'-phosphoryl)-L-serine residue + H2O  (system)
   Genes: WP_006702538.1
2. trans-2-decenoyl-ACP isomerase;(2E)-dec-2-enoyl-[acp] isomerase;trans-2-decenoyl-[acyl-carrier-protein] isomerase;trans-2-decenoyl-[acyl-carrier protein] isomerase, EC 5.3.3.14
   O-(S-2E-decenoylpantetheine-4'-phosphoryl)-L-serine residue <=> Cis-delta-3-decenoyl-ACPs  (system)
   Genes: WP_006702538.1

palmitate biosynthesis I (animals and fungi)
1. (R)3-hydroxydecenoyl-[acp]-[acyl-carrier protein]hydro-lyase (trans-Delta2-decenoyl-[acyl-carrier-protein]-forming);(R)-3-hydroxydecanoyl-[acp] dehydratase;(3R)-3-hydroxydecanoyl-[acyl-carrier protein] dehydratase;3-hydroxydecanoyl-[acp] dehydrase;(3R)-3-hydroxydecanoyl-[acp] dehydratase;3-hydroxydecanoyl-[acyl-carrier-protein] dehydratase, EC 2.3.1.86, 2.3.1.85, 4.2.1.59
   (R)-3-Hydroxydecanoyl-[acyl-carrier protein] => O-(S-2E-decenoylpantetheine-4'-phosphoryl)-L-serine residue + H2O  (system)
   Genes: WP_006702538.1

palmitate biosynthesis II (bacteria and plants)
1. (R)3-hydroxydecenoyl-[acp]-[acyl-carrier protein]hydro-lyase (trans-Delta2-decenoyl-[acyl-carrier-protein]-forming);(R)-3-hydroxydecanoyl-[acp] dehydratase;(3R)-3-hydroxydecanoyl-[acyl-carrier protein] dehydratase;3-hydroxydecanoyl-[acp] dehydrase;(3R)-3-hydroxydecanoyl-[acp] dehydratase;3-hydroxydecanoyl-[acyl-carrier-protein] dehydratase, EC 2.3.1.86, 2.3.1.85, 4.2.1.59
   (R)-3-Hydroxydecanoyl-[acyl-carrier protein] => O-(S-2E-decenoylpantetheine-4'-phosphoryl)-L-serine residue + H2O  (system)
   Genes: WP_006702538.1

(5Z)-dodecenoate biosynthesis II
1. trans-2-decenoyl-ACP isomerase;(2E)-dec-2-enoyl-[acp] isomerase;trans-2-decenoyl-[acyl-carrier-protein] isomerase;trans-2-decenoyl-[acyl-carrier protein] isomerase, EC 5.3.3.14
   O-(S-2E-decenoylpantetheine-4'-phosphoryl)-L-serine residue <=> Cis-delta-3-decenoyl-ACPs  (system)
   Genes: WP_006702538.1

4-deoxy-L-threo-hex-4-enopyranuronate degradation
1. 5-dehydro-4-deoxy-D-glucuronate isomerase;4-deoxy-L-threo-5-hexosulose-uronate ketol-isomerase, EC 5.3.1.17
   5-dehydro-4-deoxy-D-glucuronate <=> 3-deoxy-D-glycero-2,5-hexodiulosonate  (system)
   Genes: WP_006702566.1

toluene degradation to benzoyl-CoA (anaerobic)
1. 2-carboxymethyl-3-hydroxyphenylpropanoyl-CoA dehydrogenase
   2-carboxymethyl-3-hydroxyphenylpropanoyl-CoA + NAD+ => benzoylsuccinyl-CoA + NADH + H+  (system)
   Genes: WP_006703660.1

peptidoglycan biosynthesis IV (Enterococcus faecium)
1. UDP-N-acetylmuramoyl-L-alanyl-D-glutamyl-meso-2,6-diaminopimelyl-D-alanyl-D-alanine:di-trans,poly-cis-undecaprenyl phosphate phospho-N-acetylmuramoyl-pentapeptide-transferase, EC 2.7.8.13
   UDP-N-acetyl-alpha-D-muramoyl-L-alanyl-gamma-D-glutamyl-L-lysyl-D-alanyl-D-alanine + di-trans,octa-cis-undecaprenyl phosphate <=> undecaprenyl-diphospho-N-acetylmuramoyl-L-alanyl-gamma-D-glutamyl-L-lysyl- D-alanyl-D-alanine + UMP  (system)
   Genes: WP_006703029.1

fatty acid biosynthesis initiation II
1. [acyl-carrier-protein] S-acetyltransferase;acetyl CoA:ACP transacylase;acetyl-CoA:ACP transacylase, EC 2.3.1.86, 2.3.1.85, 2.3.1.38
   acetyl-CoA + Acyl carrier protein <=> Acetyl-ACP + coenzyme A  (system)
   Genes: WP_006702531.1

superpathway of fatty acid biosynthesis initiation (E. coli)
1. [acyl-carrier-protein] S-acetyltransferase;acetyl CoA:ACP transacylase;acetyl-CoA:ACP transacylase, EC 2.3.1.86, 2.3.1.85, 2.3.1.38
   acetyl-CoA + Acyl carrier protein <=> Acetyl-ACP + coenzyme A  (system)
   Genes: WP_006702531.1

isopropylamine degradation
1. gamma-glutamyl-isopropylamide hydroxylase
   gamma-glutamyl-isopropylamide + NADH-P-OR-NOP + oxygen + H+ => N-(gamma-L-glutamyl)-L-alaninol + NAD(P)+ + H2O  (system)
   Genes: WP_040507591.1

myo-inositol degradation I
1. 2-deoxy-5-keto-D-gluconate 6-phosphate aldolase;5-dehydro-2-deoxyphosphogluconate aldolase, EC 4.1.2.29
   5-dehydro-2-deoxy-D-gluconate 6-phosphate => glycerone phosphate + 3-oxopropanoate  (system)
   Genes: WP_006703343.1

ethylene biosynthesis V (engineered)
1. 2,3-bisphosphoglycerate-independent phosphoglycerate mutase;2,3-bisphosphoglycerate-dependent phosphoglycerate mutase;cofactor-independent phosphoglycerate mutase, EC 5.4.2.12
   2-phospho-D-glycerate <=> 3-phospho-D-glycerate  (system)
   Genes: WP_006703958.1
2. enolase;phosphoglycerate enolase;phosphopyruvate hydratase, EC 4.2.1.11
   2-phospho-D-glycerate <=> phosphoenolpyruvate + H2O  (system)
   Genes: WP_006703959.1

pyruvate decarboxylation to acetyl CoA
1. dihydrolipoamide dehydrogenase;lipoate acetyltransferase N6-(dihydrolipoyl)lysine:NAD+ oxidoreductase;dihydrolipoyl dehydrogenase, EC 1.8.1.4
   NAD+ + Pyruvate-dehydrogenase-dihydrolipoate => NADH + H+ + Pyruvate-dehydrogenase-lipoate  (system)
   Genes: WP_006702452.1 or WP_006702717.1 or WP_020991277.1
   Evidence: PMID 13767908, 13471525, 16746974, 10966480
2. pyruvate dehydrogenase;pyruvate dehydrogenase (lipoamide);pyruvate:[dihydrolipoyllysine-residue acetyltransferase]-lipoyllysine 2-oxidoreductase, EC 1.2.4.1
   H+ + pyruvate + Pyruvate-dehydrogenase-lipoate => CO2 + Pyruvate-dehydrogenase-acetylDHlipoyl  (system)
   Genes: WP_006702449.1

L-asparagine degradation III (mammalian)
1. L-asparaginase, EC 3.5.1.26
   N4-(beta-N-acetyl-D-glucosaminyl)-L-asparagine + H2O => L-aspartate + N-acetyl-beta-glucosaminylamine + H+  (system)
   Genes: WP_006703700.1
2. aspartate aminotransferase;aspartate transaminase, EC 2.6.1.1
   2-oxoglutarate + L-aspartate <=> L-glutamate + oxaloacetate  (system)
   Genes: WP_006702432.1

myo-inositol biosynthesis
1. inositol-1(or 4)-monophosphatase;inositol monopohsphatase;inositol-3-phosphate monophosphatase;myo-inositol 3-phosphate monophosphatase;myo-inositol-3-phosphate monophosphatase;inositol monophosphatase, EC 3.1.3.25
   1D-myo-inositol 3-monophosphate + H2O => myo-inositol + phosphate  (system)
   Genes: WP_020991378.1

L-aspartate biosynthesis
1. aspartate aminotransferase;aspartate transaminase, EC 2.6.1.1
   2-oxoglutarate + L-aspartate <=> L-glutamate + oxaloacetate  (system)
   Genes: WP_006702432.1

L-aspartate degradation I
1. aspartate aminotransferase;aspartate transaminase, EC 2.6.1.1
   2-oxoglutarate + L-aspartate <=> L-glutamate + oxaloacetate  (system)
   Genes: WP_006702432.1

L-aspartate degradation II
1. aspartate aminotransferase;aspartate transaminase, EC 2.6.1.1
   2-oxoglutarate + L-aspartate <=> L-glutamate + oxaloacetate  (system)
   Genes: WP_006702432.1

L-glutamate degradation II
1. aspartate aminotransferase;aspartate transaminase, EC 2.6.1.1
   2-oxoglutarate + L-aspartate <=> L-glutamate + oxaloacetate  (system)
   Genes: WP_006702432.1

partial TCA cycle (obligate autotrophs)
1. aspartate aminotransferase;aspartate transaminase, EC 2.6.1.1
   2-oxoglutarate + L-aspartate <=> L-glutamate + oxaloacetate  (system)
   Genes: WP_006702432.1

base-degraded thiamine salvage
1. aminopyrimidine aminohydrolase;thiaminase II;aminomethylpyrimidine amidohydrolase, EC 3.5.99.2
   aminomethylpyrimidine + H2O => ammonium + 4-amino-2-methyl-5-pyrimidinemethanol  (system)
   Genes: WP_006702745.1

3-hydroxypropanoate cycle
1. acetyl-CoA carboxyltransferase;acetyl-CoA carboxylase;acetyl-CoA carboxytransferase;acetyl/propionyl-coa carboxylase alpha chain;Biotin carboxylase;acetyl CoA carboxytransferase, EC 2.1.3.15
   acetyl-CoA + a [BCCP dimer]-N6-carboxybiotinyl-L-lysine => malonyl-CoA + a [BCCP dimer]-N6-biotinyl-L-lysine  (system)
   Genes: WP_006702540.1 or WP_006702541.1
2. biotin carboxylase;Biotin carboxylase, EC 6.3.4.14
   ATP + hydrogencarbonate + a [BCCP dimer]-N6-biotinyl-L-lysine => ADP + H+ + phosphate + a [BCCP dimer]-N6-carboxybiotinyl-L-lysine  (system)
   Genes: WP_006702539.1

biotin-carboxyl carrier protein assembly
1. acetyl-CoA carboxyltransferase;acetyl-CoA carboxylase;acetyl-CoA carboxytransferase;acetyl/propionyl-coa carboxylase alpha chain;Biotin carboxylase;acetyl CoA carboxytransferase, EC 2.1.3.15
   acetyl-CoA + a [BCCP dimer]-N6-carboxybiotinyl-L-lysine => malonyl-CoA + a [BCCP dimer]-N6-biotinyl-L-lysine  (system)
   Genes: WP_006702540.1 or WP_006702541.1
2. biotin carboxylase;Biotin carboxylase, EC 6.3.4.14
   ATP + hydrogencarbonate + a [BCCP dimer]-N6-biotinyl-L-lysine => ADP + H+ + phosphate + a [BCCP dimer]-N6-carboxybiotinyl-L-lysine  (system)
   Genes: WP_006702539.1

candicidin biosynthesis
1. acetyl-CoA carboxyltransferase;acetyl-CoA carboxylase;acetyl-CoA carboxytransferase;acetyl/propionyl-coa carboxylase alpha chain;Biotin carboxylase;acetyl CoA carboxytransferase, EC 2.1.3.15
   acetyl-CoA + a [BCCP dimer]-N6-carboxybiotinyl-L-lysine => malonyl-CoA + a [BCCP dimer]-N6-biotinyl-L-lysine  (system)
   Genes: WP_006702540.1 or WP_006702541.1

glyoxylate assimilation
1. acetyl-CoA carboxyltransferase;acetyl-CoA carboxylase;acetyl-CoA carboxytransferase;acetyl/propionyl-coa carboxylase alpha chain;Biotin carboxylase;acetyl CoA carboxytransferase, EC 2.1.3.15
   acetyl-CoA + a [BCCP dimer]-N6-carboxybiotinyl-L-lysine => malonyl-CoA + a [BCCP dimer]-N6-biotinyl-L-lysine  (system)
   Genes: WP_006702540.1 or WP_006702541.1
2. biotin carboxylase;Biotin carboxylase, EC 6.3.4.14
   ATP + hydrogencarbonate + a [BCCP dimer]-N6-biotinyl-L-lysine => ADP + H+ + phosphate + a [BCCP dimer]-N6-carboxybiotinyl-L-lysine  (system)
   Genes: WP_006702539.1

lipoate salvage I
1. lipoate adenylyl transferase;lipoate-ATP adenylate transferase;lipoate-protein ligase
   ATP + (R)-lipoate + H+ => (lipoyl)adenylate + diphosphate  (system)
   Genes: WP_006703254.1

fatty acid biosynthesis (plant mitochondria)
1. malonyl CoA-acyl carrier protein transacylase;[acyl-carrier-protein] S-malonyltransferase;[acp] S-malonyltransferase;malonyl-CoA:ACP transacylase;[acyl-carrier protein] S-malonyltransferase;malonyl CoA-acyl carrier protein transacylase, mitochondrial;malonyl-CoA:[acyl-carrier protein] S-malonyltransferase, EC 2.3.1.86, 2.3.1.85, 2.3.1.39
   Acyl carrier protein + malonyl-CoA => coenzyme A + Malonyl-acyl-carrierprotein-  (system)
   Genes: WP_006702534.1

mupirocin biosynthesis
1. malonyl CoA-acyl carrier protein transacylase;[acyl-carrier-protein] S-malonyltransferase;[acp] S-malonyltransferase;malonyl-CoA:ACP transacylase;[acyl-carrier protein] S-malonyltransferase;malonyl CoA-acyl carrier protein transacylase, mitochondrial;malonyl-CoA:[acyl-carrier protein] S-malonyltransferase, EC 2.3.1.86, 2.3.1.85, 2.3.1.39
   Acyl carrier protein + malonyl-CoA => coenzyme A + Malonyl-acyl-carrierprotein-  (system)
   Genes: WP_006702534.1

octanoyl-[acyl-carrier protein] biosynthesis (mitochondria, yeast)
1. malonyl CoA-acyl carrier protein transacylase;[acyl-carrier-protein] S-malonyltransferase;[acp] S-malonyltransferase;malonyl-CoA:ACP transacylase;[acyl-carrier protein] S-malonyltransferase;malonyl CoA-acyl carrier protein transacylase, mitochondrial;malonyl-CoA:[acyl-carrier protein] S-malonyltransferase, EC 2.3.1.86, 2.3.1.85, 2.3.1.39
   Acyl carrier protein + malonyl-CoA => coenzyme A + Malonyl-acyl-carrierprotein-  (system)
   Genes: WP_006702534.1